De Novo Triacylglycerol Biosynthesis TG(18:1(9Z)/22:5(4Z,7Z,10Z,13Z,16Z)/20:3(8Z,11Z,14Z)) (SMP0033213, PW034115)

Organism: Homo sapiens
Category: Metabolite Pathway / Metabolic

Reactions and transport
1. NADH + Dihydroxyacetone phosphate + Hydrogen Ion => NAD + Glycerol 3-phosphate; enzyme: Glycerol-3-phosphate dehydrogenase [NAD(+)], cytoplasmic (GPD1)
2. Oleoyl-CoA + Glycerol 3-phosphate => Coenzyme A + LPA(18:1(9Z)/0:0); enzyme: Glycerol-3-phosphate acyltransferase 1, mitochondrial (GPAM)
3. Osbondoyl-CoA + LPA(18:1(9Z)/0:0) => Coenzyme A + PA(18:1(9Z)/22:5(4Z,7Z,10Z,13Z,16Z)); enzyme: 1-acyl-sn-glycerol-3-phosphate acyltransferase alpha (AGPAT1)
4. Water + PA(18:1(9Z)/22:5(4Z,7Z,10Z,13Z,16Z)) => DG(18:1(9Z)/22:5(4Z,7Z,10Z,13Z,16Z)/0:0) + Phosphate; enzyme: Phosphatidate phosphatase LPIN1 (LPIN1)
5. DG(18:1(9Z)/22:5(4Z,7Z,10Z,13Z,16Z)/0:0) + Dihomo-gamma-Linolenoyl-CoA => Coenzyme A + TG(18:1(9Z)/22:5(4Z,7Z,10Z,13Z,16Z)/20:3(8Z,11Z,14Z)); enzyme: Diacylglycerol O-acyltransferase 1 (DGAT1)

Linked pathways
Glycolysis via Dihydroxyacetone phosphate

Proteins
Glycerol-3-phosphate acyltransferase 1, mitochondrial (GPAM, Q9HCL2); Glycerol-3-phosphate dehydrogenase [NAD(+)], cytoplasmic (GPD1, P21695); 1-acyl-sn-glycerol-3-phosphate acyltransferase alpha (AGPAT1, Q99943); Diacylglycerol O-acyltransferase 1 (DGAT1, O75907); Phosphatidate phosphatase LPIN1 (LPIN1, Q14693)

Metabolites
Coenzyme A; DG(18:1(9Z)/22:5(4Z,7Z,10Z,13Z,16Z)/0:0); Dihomo-gamma-Linolenoyl-CoA; Dihydroxyacetone phosphate; Glycerol 3-phosphate; Hydrogen Ion; LPA(18:1(9Z)/0:0); NAD; NADH; Oleoyl-CoA; Osbondoyl-CoA; PA(18:1(9Z)/22:5(4Z,7Z,10Z,13Z,16Z)); Phosphate; TG(18:1(9Z)/22:5(4Z,7Z,10Z,13Z,16Z)/20:3(8Z,11Z,14Z)); Water

Summary
A triglyceride (TG, triacylglycerol, TAG, or triacylglyceride) is an ester derived from glycerol and three fatty acids. Triglycerides are the main constituents of body fat in humans and other animals, as well as vegetable fat. They are also present in the blood to enable the bidirectional transference of adipose fat and blood glucose from the liver, and are a major component of human skin oils. (Wikipedia) De novo biosynthesis of triglycerides is also known as the phosphatidic acid pathway, and it is mainly associated with the liver and adipose tissue. All membrane-localized enzymes are coloured dark green in the image. First, dihydroxyacetone phosphate (or glycerone phosphate) from glycolysis is used by the cytosolic enzyme glycerol-3-phosphate dehydrogenase [NAD(+)] to synthesize sn-glycerol 3-phosphate. Second, the mitochondrial outer membrane enzyme glycerol-3-phosphate acyltransferase esterifies an acyl-group to the sn-1 position of sn-glycerol 3-phosphate to form 1-acyl-sn-glycerol 3-phosphate (lysophosphatidic acid or LPA). The next three steps are localized to the endoplasmic reticulum membrane. The enzyme 1-acyl-sn-glycerol-3-phosphate acyltransferase converts LPA into phosphatidic acid (1,2-diacyl-sn-glycerol 3-phosphate) by esterifying an acyl-group to the sn-2 position of the glycerol backbone. Next, magnesium-dependent phosphatidate phosphatase catalyzes the conversion of phosphatidic acid into diacylglycerol. Last, the enzyme diacylglycerol O-acyltransferase synthesizes triacylglycerol from diacylglycerol and a fatty acyl-CoA.

References
PMID 18238778, PMID 21873652, PMID 16214399, PMID 8944226, PMID 24549054, PMID 7772607, PMID 14702039, PMID 17974005